One subsystem of SRR9220375.asm1 (Gibbons-Lab/2021_microbiome_course_data), a genome-scale metabolic model of an organism or community that the file does not name: 19 reactions and 37 genes.
The model file names no subsystems; reactions are grouped by the subsystem or pathway that their identifiers have in BiGG, VMH, KEGG or MetaCyc, so a group may be only a fragment of its pathway.

- 2-Amino-4-hydroxy-6-(erythro-1,2,3-trihydroxypropyl)dihydropteridine triphosphate + 3 H2O -> Dihydroneopterin + 2 H+ + 3 Phosphate in the cytosol. Alkaline phosphatase  Dihydroneopterin (EC 3.1.3.1), encoded by k141_203_166 or k141_494_1 or k141_629_5.
- Folate + NADPH + H+ -> 7,8-Dihydrofolate + NADP+ in the cytosol. Folate reductase (EC 1.5.1.3), encoded by k141_1531_82 or k141_1568_1.
- 5-Formiminotetrahydrofolate + 2 H+ -> 5,10-Methenyltetrahydrofolate + Ammonium in the cytosol. Formimidoyltransferase cyclodeaminase reversible (EC 4.3.1.4), encoded by k141_45_2.
- H2O + 5,10-Methenyltetrahydrofolate <-> 10-Formyltetrahydrofolate + H+ in the cytosol. Methenyltetrahydrofolate cyclohydrolase (EC 1.5.1.15, 3.5.4.9), encoded by k141_202_1 or k141_452_28 or k141_45_4 or k141_500_3.
- 10-Formyltetrahydrofolate + H2O -> Formate + H+ + 5,6,7,8-Tetrahydrofolate in the cytosol. Formyltetrahydrofolate deformylase (EC 3.5.1.10), encoded by k141_1481_4 or k141_368_199.
- ATP + Formate + 5,6,7,8-Tetrahydrofolate -> 10-Formyltetrahydrofolate + ADP + Phosphate in the cytosol. Formate-tetrahydrofolate ligase (EC 6.3.4.3), encoded by k141_202_1 or k141_452_28.
- Glycine + NAD+ + 5,6,7,8-Tetrahydrofolate -> CO2 + 5,10-Methylenetetrahydrofolate + NADH + Ammonium in the cytosol. Glycine Cleavage System (EC 1.4.4.2, 1.8.1.4, 2.1.2.10), encoded by k141_695_66 or (k141_1531_154 and k141_331_4 and k141_499_8 and k141_695_67) or (k141_1531_154 and k141_695_65 and k141_695_66 and k141_695_67) or (k141_499_8 and k141_695_66 and k141_695_67 and k141_925_88) or (k141_695_65 and k141_695_66 and k141_695_67 and k141_925_88).
- 5,10-Methylenetetrahydrofolate + NADP+ <-> 5,10-Methenyltetrahydrofolate + NADPH in the cytosol. Methylenetetrahydrofolate dehydrogenase (NADP) (EC 1.5.1.5), encoded by k141_202_1 or k141_452_28 or k141_500_3.
- H2O + 5,10-Methenyltetrahydrofolate -> 10-Formyltetrahydrofolate + H+ in the cytosol. Methenyltetrahydrofolate cyclohydrolase (EC 1.5.1.15, 3.5.4.9), encoded by k141_500_3.
- H2O + 5,10-Methenyltetrahydrofolate -> 5-Formyltetrahydrofolate + H+ in the cytosol. Tetrahydrofolate aminomethyltransferase (EC 2.1.2.10), encoded by k141_174_1 or k141_499_8 or k141_550_281.
- 5-Formyltetrahydrofolate + H+ -> H2O + 5,10-Methenyltetrahydrofolate in the cytosol. Aminomethyltransferase (EC 2.1.2.10), encoded by k141_499_8 or k141_695_58 or k141_695_65.
- 5-Formyltetrahydrofolate + ATP -> ADP + 5,10-Methenyltetrahydrofolate + Phosphate in the cytosol. 5 formethyltetrahydrofolate cyclo ligase (EC 6.3.3.2), encoded by k141_481_5 or k141_695_58.
- 5-Formyltetrahydrofolate + L-Glutamate -> N-Formyl-L-glutamate + 5,6,7,8-Tetrahydrofolate in the cytosol. 5-Formyltetrahydrofolate (EC 2.1.2.5), encoded by k141_45_2.
- 5,10-Methylenetetrahydrofolate + NAD+ -> 5,10-Methenyltetrahydrofolate + NADH in the cytosol. Methylenetetrahydrofolate dehydrogenase  NAD (EC 1.5.1.15), encoded by k141_452_28 or k141_925_128.
- 2 H+ + 5,10-Methylenetetrahydrofolate + NADH -> 5-Methyltetrahydrofolate + NAD+ in the cytosol. 5,10-methylenetetrahydrofolate reductase (NADH) (EC 1.5.1.20), encoded by k141_685_88.
- 2 H+ + 5,10-Methylenetetrahydrofolate + NADPH -> 5-Methyltetrahydrofolate + NADP+ in the cytosol. 5 10 methylenetetrahydrofolatereductase  NADPH (EC 1.5.1.20), encoded by k141_1322_1 or k141_685_88 or k141_925_137.
- Glycolaldehyde + H2O + NAD+ -> Glycolate + 2 H+ + NADH in the cytosol. Glycolaldehyde dehydrogenase (EC 1.2.1.21), encoded by k141_1320_173 or k141_203_51 or k141_550_196 or k141_957_34 or k141_957_58.
- 2 Amino 4 hydroxy 6 hydroxymethyl 7 8 dihydropteridine + ATP -> 2 Amino 4 hydroxy 6 hydroxymethyl 7 8 dihydropteridine diphosphate + AMP + H+ in the cytosol. 2-amino-4-hydroxy-6-hydroxymethyldihydropteridine diphosphokinase, encoded by k141_1531_181 or k141_1598_2 or k141_408_2 or k141_719_3 or k141_972_178.
- 2 Amino 4 hydroxy 6 hydroxymethyl 7 8 dihydropteridine diphosphate + 4-Aminobenzoate -> Dihydropteroate + Diphosphate in the cytosol. Dihydropteroate synthase (EC 2.5.1.15), encoded by k141_1598_2 or k141_972_178.

Genes: k141_203_166, k141_494_1, k141_629_5, k141_1598_2, k141_972_178, k141_1531_82, k141_1568_1, k141_499_8, k141_695_58, k141_695_65, k141_45_2, k141_481_5, k141_1481_4, k141_368_199, k141_202_1, k141_452_28, k141_1320_173, k141_203_51, k141_550_196, k141_957_34, k141_957_58, k141_695_66, k141_1531_154, k141_331_4, k141_695_67, k141_925_88, k141_1531_181, k141_408_2, k141_719_3, k141_45_4, k141_500_3, k141_925_128, k141_685_88, k141_1322_1, k141_925_137, k141_174_1, k141_550_281

Subsystem: Folate Metabolism